One subsystem of Lactobacillus plantarum FMNP01 (Tjmoutinho/Lactobacillus), a genome-scale metabolic model of Lactiplantibacillus plantarum: 3 reactions and 4 genes.
The model file names no subsystems; reactions are grouped by the subsystem or pathway that their identifiers have in BiGG, VMH, KEGG or MetaCyc, so a group may be only a fragment of its pathway.

1. 2-phenylacetamide amidohydrolase, EC 3.5.1.4
   H2O + H+ + 2-Phenylacetamide <-> NH3 + PACT  (cytosol)
   Genes: 1590__SBML_DOTJSBML_DOT__peg_._2979

2. acetaldehyde:NAD+ oxidoreductase (CoA-acetylating), EC 1.2.1.10
   NAD + CoA + Acetaldehyde <-> NADH + Acetyl-CoA + H+  (cytosol)
   Genes: 1590__SBML_DOTJSBML_DOT__peg_._283 or 1590__SBML_DOTJSBML_DOT__peg_._3056

3. L-Phenylalanine:2-oxoglutarate aminotransferase, EC 2.6.1.1, 2.6.1.5, 2.6.1.57
   2-Oxoglutarate + L-Phenylalanine <-> L-Glutamate + Phenylpyruvate  (cytosol)
   Genes: 1590__SBML_DOTJSBML_DOT__peg_._1197

Subsystem: Phenylalanine metabolism